coreModel_gimme (diCenzo-GC/Tn-Core): Alanine, aspartate and glutamate metabolism
Organism: an organism or community that the file does not name
11 reactions and 13 genes.
The model file names no subsystems; reactions are grouped by the subsystem or pathway that their identifiers have in BiGG, VMH, KEGG or MetaCyc, so a group may be only a fragment of its pathway.

- 2 H2O + NAD + 1-Pyrroline-5-carboxylate ⇌ H+ + NADH + L-Glutamate in the cytosol. L-1-Pyrroline-5-carboxylate:NAD+ oxidoreductase (EC 1.5.1.12), encoded by smc02181. PROTEIN_ASSOCIATION:putA;KEGG_RID:R00707;PROTEIN_CLASS:1.5.1.12
- D-fructose-6-phosphate + L-Glutamine ⇌ L-Glutamate + D-Glucosamine phosphate in the cytosol. L-Glutamine:D-fructose-6-phosphate aminotransferase (hexose (EC 2.6.1.16), encoded by smc00231. PROTEIN_ASSOCIATION:(nodM or glmS);KEGG_RID:R00768;PROTEIN_CLASS:2.6.1.16
- L-Aspartate + 2-Oxoglutarate ⇌ Oxaloacetate + L-Glutamate in the cytosol. L-Aspartate:2-oxoglutarate aminotransferase (EC 2.6.1.1), encoded by smc01578 or smc00294. PROTEIN_ASSOCIATION:(smc04326 or aatA or smc00294 or tatA or smc02262 or smb20039 or smc01969 or aatB);KEGG_RID:R00355;PROTEIN_CLASS:2.6.1.1
- NADP + 2 L-Glutamate ⇌ H+ + NADPH + L-Glutamine + 2-Oxoglutarate in the cytosol. L-Glutamate:NADP+ oxidoreductase (transaminating) (EC 1.4.1.13), encoded by (smc04026) and smc04028. PROTEIN_ASSOCIATION:((gltD or smc01814) and gltB);KEGG_RID:R00114;PROTEIN_CLASS:1.4.1.13
- H2O + NAD + L-Glutamate ⇌ H+ + NADH + NH3 + 2-Oxoglutarate in the cytosol. L-Glutamate:NAD+ oxidoreductase (deaminating) (EC 1.4.1.2, 1.4.1.3, 1.4.1.4), encoded by smc04085. PROTEIN_ASSOCIATION:smc04085;KEGG_RID:R00243;PROTEIN_CLASS:1.4.1.4
- ATP + H2O + L-Aspartate + L-Glutamine → PPi + L-Glutamate + AMP + L-Asparagine in the cytosol. L-aspartate:L-glutamine amido-ligase (AMP-forming) (EC 6.3.5.4), encoded by smb20652. PROTEIN_ASSOCIATION:asnB;KEGG_RID:R00578;PROTEIN_CLASS:6.3.5.4
- H2O + O2 + L-Aspartate → H2O2 + Oxaloacetate + NH3 in the cytosol. L-Aspartic acid:oxygen oxidoreductase (deaminating) (EC 1.4.3.16, 1.4.3.2), encoded by smc02599. PROTEIN_ASSOCIATION:nadB;KEGG_RID:R00357;PROTEIN_CLASS:1.4.3.16
- ATP + L-Aspartate + Citrulline ⇌ L-Argininosuccinate + PPi + AMP in the cytosol. L-Citrulline:L-aspartate ligase (AMP-forming) (EC 6.3.4.5), encoded by smc03826. PROTEIN_ASSOCIATION:argG;KEGG_RID:R01954;PROTEIN_CLASS:6.3.4.5
- L-Argininosuccinate ⇌ Fumarate + L-Arginine in the cytosol. N-(L-Argininosuccinate) arginie-lyase (EC 4.3.2.1), encoded by smc00725. PROTEIN_ASSOCIATION:(argH1 or argH2);KEGG_RID:R01086;PROTEIN_CLASS:4.3.2.1
- L-Alanine + Glyoxalate ⇌ Glycine + Pyruvate in the cytosol. L-Alanine:glyoxylate aminotransferase (EC 2.6.1.44), encoded by sma1495 and sma1495. PROTEIN_ASSOCIATION:(sma1495 and sma1495);KEGG_RID:R00369;PROTEIN_CLASS:2.6.1.44
- H2O + NAD + L-Alanine ⇌ H+ + NADH + Pyruvate + NH3 in the cytosol. L-Alanine:NAD+ oxidoreductase (deaminating) (EC 1.4.1.1), encoded by smc01169. PROTEIN_ASSOCIATION:ald;KEGG_RID:R00396;PROTEIN_CLASS:1.4.1.1